One subsystem of Path2Models BMID000000141877, a genome-scale metabolic model of Streptomyces avermitilis (strain ATCC 31267 / DSM 46492 / JCM 5070 / NCIMB 12804 / NRRL 8165 / MA-4680): 8 reactions and 18 genes.
The model assigns no subsystems; reactions are grouped by the KEGG pathway of their KEGG reaction, so a group may be only a fragment of its pathway. Arrows are two-way because the pipeline did not curate directions.

reaction | equation | compartment | EC | gene rule | PMID
D-glucarate hydro-lyase | H2O + 2-dehydro-3-deoxy-D-glucarate(2-) <-> D-glucarate | intracellular | 4.2.1.40 | SAVERM_RS28800 | -
D-Glucarate hydro-lyase | H2O + 5-dehydro-4-deoxy-D-glucarate(2-) <-> D-glucarate | intracellular | 4.2.1.40 | SAVERM_RS28800 or MetaCyc_GJU1_5657_MONOMER | -
D-Glucuronolactone:NAD+ oxidoreductase | 3 H(+) + NADH(2-) + D-glucarate <-> D-glucurono-6,3-lactone + 2 H2O + NAD(+) | intracellular | 1.2.1.3 | SAVERM_RS06420 or SAVERM_RS13450 or SAVERM_RS17320 or SAVERM_RS24010 or SAVERM_RS33890 or exaC | -
UDP-glucose:NAD+ 6-oxidoreductase | H2O + UDP-D-glucose(2-) + 2 NAD(+) <-> 3 H(+) + 2 NADH(2-) + UDP-alpha-D-glucuronate(3-) | intracellular | 1.1.1.22 | SAVERM_RS25915 or MetaCyc_GJU1_4513_MONOMER or MetaCyc_GJU1_5063_MONOMER or MetaCyc_GJU1_5086_MONOMER | -
L-galactose:NAD+ 1-oxidoreductase | H(+) + NADH(2-) + L-galactono-1,4-lactone <-> L-galactopyranose + NAD(+) | intracellular | 1.1.1.122, 1.1.1.316 | SAVERM_RS37405 | -
5-Dehydro-4-deoxy-D-glucarate tartronate-semialdehyde-lyase | pyruvate + 2-hydroxy-3-oxopropanoate <-> 5-dehydro-4-deoxy-D-glucarate(2-) | intracellular | 4.1.2.20 | - | -
5-Dehydro-4-deoxy-D-glucarate hydro-lyase (decarboxylating) | H(+) + 5-dehydro-4-deoxy-D-glucarate(2-) <-> CO(2) + H2O + 2,5-dioxopentanoate | intracellular | 4.2.1.41 | SAVERM_RS28795 or SAVERM_RS32710 or MetaCyc_GJU1_5656_MONOMER or MetaCyc_GJU1_6441_MONOMER | -
2,5-dioxopentanoate:NADP+ 5-oxidoreductase | H2O + NADP(+) + 2,5-dioxopentanoate <-> 2 H(+) + 2-oxoglutarate + NADPH | intracellular | 1.2.1.-, 1.2.1.26, 1.2.1.3 | SAVERM_RS06420 or SAVERM_RS13450 or SAVERM_RS17320 or SAVERM_RS24010 or SAVERM_RS33890 or exaC or MetaCyc_GJU1_7255_MONOMER | -

Subsystem: Ascorbate and aldarate metabolism